Francisella_tularensis_subsp._tularensis_Schu_4_SEED_model (yw595/SEED): Ubiquinone Biosynthesis
Organism: Francisella tularensis subsp. tularensis SCHU S4
6 reactions and 7 genes.

1. rxn03394, EC 1.14.13.-
   NADPH + O2 + H+ + 2-Octaprenylphenol -> H2O + NADP + 2-Octaprenyl-6-hydroxyphenol  (cytosol)
   Genes: peg.853

2. 2-octaprenyl-6-hydroxyphenol methylase (rxn03395), EC 2.1.1.64
   S-Adenosyl-L-methionine + 2-Octaprenyl-6-hydroxyphenol <-> S-Adenosyl-homocysteine + H+ + 2-Octaprenyl-6-methoxyphenol  (cytosol)
   Genes: peg.892

3. 2-octaprenyl-6-methoxyphenol hydroxylase (rxn12224)
   O2 + 2-Octaprenyl-6-methoxyphenol -> H2O + 2-Octaprenyl-6-methoxy-1,4-benzoquinone  (cytosol)
   Genes: peg.1386 and peg.1387

4. rxn03397, EC 2.1.1.-
   S-Adenosyl-L-methionine + 2-Octaprenyl-6-methoxy-1,4-benzoquinone -> S-Adenosyl-homocysteine + H+ + 2-Octaprenyl-3-methyl-6-methoxy-1,4-benzoquinone  (cytosol)
   Genes: peg.851

5. 2-Octaprenyl-3-methyl-6-methoxy-1,4-benzoquinone ,NADPH2:oxygen (rxn04139), EC 1.14.13.-
   NADPH + O2 + 2-Octaprenyl-3-methyl-6-methoxy-1,4-benzoquinone -> H2O + NADP + 2-Octaprenyl-3-methyl-5-hydroxy-6-methoxy-1,4-benzoquinone  (cytosol)
   Genes: peg.47

6. Hydroxybenzoate octaprenyltransferase (rxn03893), EC 2.5.1.-
   4-Hydroxybenzoate + Farnesylfarnesylgeraniol -> PPi + 3-Octaprenyl-4-hydroxybenzoate  (cytosol)
   Genes: peg.369